Model Exported from COBRA Toolbox (emilpaulitz/PCM): MetaCyc:L-aspartate degradation I
Organism: an organism or community that the file does not name
4 reactions and 2 genes.

1. L-Aspartate:2-oxoglutarate aminotransferase (R00355_EXP_1), EC 2.6.1.1
   alpha-Ketoglutarate, 2-Oxoglutarate + Aspartate + 0.0205439 prot_G00463 → Glutamate + Oxaloacetate  (chloroplast)
   Genes: ATAre_6_2G21880

2. L-Aspartate:2-oxoglutarate aminotransferase (reversible) (R00355_REV_EXP_1), EC 2.6.1.1
   Glutamate + Oxaloacetate + 0.0205439 prot_G00463 → alpha-Ketoglutarate, 2-Oxoglutarate + Aspartate  (chloroplast)
   Genes: ATAre_6_2G21880

3. L-Aspartate:2-oxoglutarate aminotransferase (R00355_EXP_2), EC 2.6.1.1
   alpha-Ketoglutarate, 2-Oxoglutarate + Aspartate + 0.0206248 prot_G00998 → Glutamate + Oxaloacetate  (chloroplast)
   Genes: ATAre_6_4G38950

4. L-Aspartate:2-oxoglutarate aminotransferase (reversible) (R00355_REV_EXP_2), EC 2.6.1.1
   Glutamate + Oxaloacetate + 0.0206248 prot_G00998 → alpha-Ketoglutarate, 2-Oxoglutarate + Aspartate  (chloroplast)
   Genes: ATAre_6_4G38950

Genes: ATAre_6_2G21880, ATAre_6_4G38950